Carbon fixation in photosynthetic organisms in an organism or community that the file does not name
Subsystem of bin3.fa_assembly.RAST.mdl (vicru93/Community-scale-metabolic-modelling-in-AD), a genome-scale metabolic model of an organism or community that the file does not name. It holds 3 reactions and 4 genes.
The model file names no subsystems; reactions are grouped by the subsystem or pathway that their identifiers have in BiGG, VMH, KEGG or MetaCyc, so a group may be only a fragment of its pathway.

reaction | equation | compartment | EC | gene rule | PMID
Sedoheptulose 1,7-bisphosphate D-glyceraldehyde-3-phosphate-lyase | Sedoheptulose 1,7-bisphosphate ⇌ Glycerone-phosphate + D-Erythrose4-phosphate | cytosol | 4.1.2.-, 4.1.2.13 | bin3.fa_assembly.RAST.CDS.2082 and bin3.fa_assembly.RAST.CDS.2082_mRNA | -
3-phospho-D-glycerate carboxy-lyase (dimerizing; D-ribulose-1,5-bisphosphate-forming) | H2O + CO2 + D-Ribulose 1,5-bisphosphate ⇌ 2 H+ + 2 3-Phosphoglycerate | cytosol | 4.1.1.39 | bin3.fa_assembly.RAST.CDS.3807 and bin3.fa_assembly.RAST.CDS.3807_mRNA | -
D-fructose-6-phosphate D-erythrose-4-phosphate-lyase (adding phosphate; acetyl-phosphate-forming) | Phosphate + D-fructose-6-phosphate → H2O + Acetylphosphate + D-Erythrose4-phosphate | cytosol | 4.1.2.22 | - | -

Genes: bin3.fa_assembly.RAST.CDS.2082, bin3.fa_assembly.RAST.CDS.2082_mRNA, bin3.fa_assembly.RAST.CDS.3807, bin3.fa_assembly.RAST.CDS.3807_mRNA